# Tyrosine metabolism - Novosphingobium sp. Gsoil 351
KEGG pathway nog00350
Organism: Novosphingobium sp. Gsoil 351 (Prokaryotes > Bacteria > Alphaproteobacteria > Novosphingobium)
Genes are placed on KEGG's reference pathway by orthology. The organism may not use every step.
Only part of this genome's gene assignments is listed here.
Class: Metabolism > Amino acid metabolism

Tyrosine degradation, tyrosine => homogentisate (module M00044, partly present)
1) L-Tyrosine <=> 3-(4-Hydroxyphenyl)pyruvate. L-Tyrosine + 2-Oxoglutarate <=> 3-(4-Hydroxyphenyl)pyruvate + L-Glutamate (R00734, EC 2.6.1.1, 2.6.1.57, 2.6.1.9). Catalysed by aspartate aminotransferase: GKE62_07945, GKE62_08315; histidinol-phosphate aminotransferase: GKE62_11330; aromatic-amino-acid transaminase: GKE62_17940.
2) 3-(4-Hydroxyphenyl)pyruvate => Homogentisate. 3-(4-Hydroxyphenyl)pyruvate + Oxygen <=> Homogentisate + CO2 (R02521, EC 1.13.11.27). Catalysed by 4-hydroxyphenylpyruvate dioxygenase: hppD (GKE62_00415).
3) Homogentisate => 4-Maleylacetoacetate. Reaction R02519.
4) 4-Maleylacetoacetate <=> 4-Fumarylacetoacetate (R03181, EC 5.2.1.2). Catalysed by maleylacetoacetate isomerase: maiA (GKE62_13070).
5) 4-Fumarylacetoacetate => Acetoacetate + Fumarate. Acetoacetate + Fumarate <=> 4-Fumarylacetoacetate + H2O (R01364, EC 3.7.1.2). Catalysed by fumarylacetoacetate (FAA) hydrolase: GKE62_13060.

Further reactions
  2-Hydroxy-5-carboxymethylmuconate semialdehyde <=> 5-Carboxymethyl-2-hydroxymuconate. 2-Hydroxy-5-carboxymethylmuconate semialdehyde + NAD+ + H2O <=> 5-Carboxymethyl-2-hydroxymuconate + NADH + H+ (R04418, EC 1.2.1.60). Catalysed by 5-carboxymethyl-2-hydroxymuconic-semialdehyde dehydrogenase: GKE62_16040.
  3,4-Dihydroxyphenylacetaldehyde => 3,4-Dihydroxyphenylacetate. 3,4-Dihydroxyphenylacetaldehyde + NAD+ + H2O <=> 3,4-Dihydroxyphenylacetate + NADH + H+ (R03300, EC 1.2.1.39). Catalysed by phenylacetaldehyde dehydrogenase: GKE62_16295.
  4-Hydroxyphenylacetaldehyde <=> 4-Hydroxyphenylacetate. 4-Hydroxyphenylacetaldehyde + NAD+ + H2O <=> 4-Hydroxyphenylacetate + NADH + H+ (R02695, EC 1.2.1.39). Catalysed by phenylacetaldehyde dehydrogenase: GKE62_16295.
  2-Hydroxyhepta-2,4-dienedioate => 2,4-Dihydroxyhept-2-enedioate. 2-Hydroxyhepta-2,4-dienedioate + H2O <=> 2,4-Dihydroxyhept-2-enedioate (R06897, EC 4.2.1.-). Catalysed by 2-oxo-hept-3-ene-1,7-dioate hydratase: hpaH (GKE62_05235).
  2,4-Dihydroxyhept-2-enedioate => Succinate semialdehyde. Succinate semialdehyde + Pyruvate <=> 2,4-Dihydroxyhept-2-enedioate (R01647, EC 4.1.2.52). Catalysed by 4-hydroxy-2-oxoheptanedioate aldolase: GKE62_05240.
  Succinate semialdehyde => Succinate. Succinate semialdehyde + NAD+ + H2O <=> Succinate + NADH + H+ (R00713, EC 1.2.1.16). Catalysed by succinate-semialdehyde dehydrogenase / glutarate-semialdehyde dehydrogenase: GKE62_05180.
  Succinate semialdehyde => Succinate. Succinate semialdehyde + NADP+ + H2O <=> Succinate + NADPH + H+ (R00714, EC 1.2.1.16, 1.2.1.79). Catalysed by succinate-semialdehyde dehydrogenase / glutarate-semialdehyde dehydrogenase: GKE62_05180.
  2-Oxohept-3-enedioate => 2,4-Dihydroxyhept-2-enedioate. 2-Oxohept-3-enedioate + H2O <=> 2,4-Dihydroxyhept-2-enedioate (R04132, EC 4.2.1.-). Catalysed by 2-oxo-hept-3-ene-1,7-dioate hydratase: hpaH.
  3,4-Dihydroxyphenylethyleneglycol <=> 3,4-Dihydroxymandelaldehyde. 3,4-Dihydroxyphenylethyleneglycol + NAD+ <=> 3,4-Dihydroxymandelaldehyde + NADH + H+ (R04880, EC 1.1.1.1). Catalysed by S-(hydroxymethyl)glutathione dehydrogenase / alcohol dehydrogenase: GKE62_00385, GKE62_03585.
